One subsystem of Path2Models BMID000000141112, a genome-scale metabolic model of Pyrobaculum islandicum (strain DSM 4184 / JCM 9189): 10 reactions and 20 genes.
The model assigns no subsystems; reactions are grouped by the KEGG pathway of their KEGG reaction, so a group may be only a fragment of its pathway. Arrows are two-way because the pipeline did not curate directions.

1. 1-(5-phospho-D-ribosyl)-ATP:diphosphate phospho-alpha-D-ribosyl-transferase, EC 2.4.2.17
   ATP + 5-phosphoribosyl diphosphate <=> diphosphate(3-) + 1-(5-phospho-D-ribosyl)-ATP  (intracellular)
   Genes: hisG or MetaCyc_GC8H_1242_MONOMER

2. Phosphoribosyl-ATP pyrophosphohydrolase, EC 3.6.1.31
   H(+) + diphosphate(3-) + 1-(5-phosphoribosyl)-5'-AMP <=> 1-(5-phospho-D-ribosyl)-ATP + H2O  (intracellular)
   Genes: hisE or MetaCyc_GC8H_1243_MONOMER

3. 5-Amino-2-oxopentanoate:2-oxoglutarate aminotransferase, EC 2.6.1.9
   3-(imidazol-4-yl)-2-oxopropyl phosphate(2-) + L-glutamate <=> L-histidinol phosphate(1-) + 2-oxoglutarate  (intracellular)
   Genes: PISL_RS06005 or PISL_RS06225 or PISL_RS07030 or MetaCyc_GC8H_1241_MONOMER

4. L-Histidinol-phosphate phosphohydrolase, EC 3.1.3.15
   L-histidinol(1+) + phosphate <=> L-histidinol phosphate(1-) + H2O  (intracellular)
   Genes: MetaCyc_GC8H_1246_MONOMER

5. D-erythro-1-(Imidazol-4-yl)glycerol 3-phosphate hydro-lyase, EC 4.2.1.19
   3-(imidazol-4-yl)-2-oxopropyl phosphate(2-) + H2O <=> D-erythro-1-(imidazol-4-yl)glycerol 3-phosphate(2-)  (intracellular)
   Genes: hisB or MetaCyc_GC8H_1246_MONOMER

6. R04558, EC 2.4.2.-, 4.1.3.-
   H(+) + D-erythro-1-(imidazol-4-yl)glycerol 3-phosphate(2-) + 5-amino-1-(5-phospho-D-ribosyl)imidazole-4-carboxamide(2-) + L-glutamate <=> 5-[(5-phospho-1-deoxy-D-ribulos-1-ylimino)methylamino]-1-(5-phospho-D-ribosyl)imidazole-4-carboxamide + L-glutamine zwitterion  (intracellular)
   Genes: hisF or hisH or MetaCyc_GC8H_1227_MONOMER or MetaCyc_GC8H_1245_MONOMER

7. N-(5'-Phospho-D-ribosylformimino)-5-amino-1- (5''-phospho-D-ribosyl)-4-imidazolecarboxamide ketol-isomerase, EC 5.3.1.16
   1-(5-phospho-D-ribosyl)-5-[(5-phospho-D-ribosylamino)methylideneamino]imidazole-4-carboxamide(4-) <=> 5-[(5-phospho-1-deoxy-D-ribulos-1-ylimino)methylamino]-1-(5-phospho-D-ribosyl)imidazole-4-carboxamide  (intracellular)
   Genes: PISL_RS06255 or MetaCyc_GC8H_1247_MONOMER

8. 1-(5-phospho-D-ribosyl)-AMP 1,6-hydrolase, EC 3.5.4.19
   1-(5-phospho-D-ribosyl)-5-[(5-phospho-D-ribosylamino)methylideneamino]imidazole-4-carboxamide(4-) <=> 1-(5-phosphoribosyl)-5'-AMP + H2O  (intracellular)
   Genes: hisI or MetaCyc_GC8H_1240_MONOMER

9. L-histidinal:NAD+ oxidoreductase, EC 1.1.1.23
   H2O + L-histidinal + NAD(+) <=> 2 H(+) + NADH(2-) + L-histidine zwitterion  (intracellular)
   Genes: hisD or MetaCyc_GC8H_1244_MONOMER

10. L-Histidinol:NAD+ oxidoreductase, EC 1.1.1.23
   H(+) + NADH(2-) + L-histidinal <=> L-histidinol(1+) + NAD(+)  (intracellular)
   Genes: hisD or MetaCyc_GC8H_1244_MONOMER

Genes: hisG, MetaCyc_GC8H_1242_MONOMER, hisD, MetaCyc_GC8H_1244_MONOMER, PISL_RS06005, PISL_RS06225, PISL_RS07030, MetaCyc_GC8H_1241_MONOMER, hisB, MetaCyc_GC8H_1246_MONOMER, PISL_RS06255, MetaCyc_GC8H_1247_MONOMER, hisI, MetaCyc_GC8H_1240_MONOMER, hisE, MetaCyc_GC8H_1243_MONOMER, hisF, hisH, MetaCyc_GC8H_1227_MONOMER, MetaCyc_GC8H_1245_MONOMER

Subsystem: Histidine metabolism